Pathway: Phenylalanine, tyrosine and tryptophan biosynthesis - Wolbachia endosymbiont of Culex quinquefasciatus Pel
KEGG pathway wpi00400
Organism: Wolbachia endosymbiont of Culex quinquefasciatus Pel (Prokaryotes > Bacteria > Alphaproteobacteria > Wolbachia)
Derived from the reference map by orthology, which does not show that the pathway is active here.
Class: Metabolism > Amino acid metabolism

## Reactions
  Phenylpyruvate <=> L-Phenylalanine. L-Phenylalanine + 2-Oxoglutarate <=> Phenylpyruvate + L-Glutamate (R00694, EC 2.6.1.1). Catalysed by aspartate aminotransferase: aspC (WP0841).
  3-(4-Hydroxyphenyl)pyruvate <=> L-Tyrosine. L-Tyrosine + 2-Oxoglutarate <=> 3-(4-Hydroxyphenyl)pyruvate + L-Glutamate (R00734, EC 2.6.1.1). Catalysed by aspartate aminotransferase: aspC.
